Pathway: Benzoate degradation - Brucella suis bv. 2 PT09143
KEGG pathway bsup00362
Organism: Brucella suis bv. 2 PT09143 (Prokaryotes > Bacteria > Alphaproteobacteria > Brucella)
Genes are placed on KEGG's reference pathway by orthology. The organism may not use every step.
Class: Metabolism > Xenobiotics biodegradation and metabolism

Reactions:
- Catechol => 2-Hydroxymuconate semialdehyde. Catechol + Oxygen <=> 2-Hydroxymuconate semialdehyde (R00816, EC 1.13.11.2). Catalysed by catechol 2,3-dioxygenase: BSPT1_I0872.
- 3-Hydroxypimeloyl-CoA => 3-Oxopimeloyl-CoA. 3-Hydroxypimeloyl-CoA + NAD+ <=> 3-Oxopimeloyl-CoA + NADH + H+ (R05305, EC 1.1.1.35). Catalysed by 3-hydroxyacyl-CoA dehydrogenase / enoyl-CoA hydratase / 3-hydroxybutyryl-CoA epimerase: BSPT1_II0732.
- Glutaryl-CoA => Crotonoyl-CoA. Glutaryl-CoA + Electron-transferring flavoprotein <=> Crotonoyl-CoA + Reduced electron-transferring flavoprotein + CO2 (R02488, EC 1.3.8.6). Catalysed by glutaryl-CoA dehydrogenase: BSPT1_I0623.
- Crotonoyl-CoA => (S)-3-Hydroxybutanoyl-CoA. (S)-3-Hydroxybutanoyl-CoA <=> Crotonoyl-CoA + H2O (R03026, EC 4.2.1.17). Catalysed by enoyl-CoA hydratase: BSPT1_I2000, BSPT1_II0183, BSPT1_II1040; 3-hydroxyacyl-CoA dehydrogenase / enoyl-CoA hydratase / 3-hydroxybutyryl-CoA epimerase: BSPT1_II0732.
- (S)-3-Hydroxybutanoyl-CoA => Acetoacetyl-CoA. (S)-3-Hydroxybutanoyl-CoA + NADP+ <=> Acetoacetyl-CoA + NADPH + H+ (R01976, EC 1.1.1.157). Catalysed by 3-hydroxybutyryl-CoA dehydrogenase: hbd (BSPT1_I1786), BSPT1_II0184, BSPT1_II1039.
- Acetoacetyl-CoA => Acetyl-CoA. 2 Acetyl-CoA <=> CoA + Acetoacetyl-CoA (R00238, EC 2.3.1.9). Catalysed by acetyl-CoA C-acetyltransferase: BSPT1_II0405, BSPT1_II0733, phbA-1 (BSPT1_II1205).
- 3-Sulfocatechol => 2-Hydroxymuconate. 3-Sulfocatechol + Oxygen + H2O <=> 2-Hydroxymuconate + Sulfite (R07795, EC 1.13.11.2). Catalysed by catechol 2,3-dioxygenase: BSPT1_I0872.
